lane122s000525_bin.1.p (franciscozorrilla/soil_auxo): Pyruvate metabolism
Organism: an organism or community that the file does not name
8 reactions and 5 genes.
The model file names no subsystems; reactions are grouped by the subsystem or pathway that their identifiers have in BiGG, VMH, KEGG or MetaCyc, so a group may be only a fragment of its pathway.

1. AADb
   Acetate + ATP ⇌ Acetyl-adenylate + Diphosphate  (cytosol)

2. AADa
   Acetyl-adenylate + CoA ⇌ Acetyl-CoA + AMP  (cytosol)

3. Acetaldehyde dehydrogenase (acetylating) (ACALD), EC 1.2.1.10
   Acetaldehyde + CoA + NAD+ ⇌ Acetyl-CoA + H+ + NADH  (cytosol)
   Genes: NODE_1_length_1426817_cov_212_160511_739

4. Acetate kinase (ACKr), EC 2.7.2.1, 2.7.2.15
   Acetate + ATP ⇌ Acetyl phosphate + ADP  (cytosol)
   Genes: NODE_3_length_408571_cov_202_722681_259

5. Alcohol dehydrogenase  reverse rxn  acetaldehyde   ethanol (ALCD2ir), EC 1.1.1.1, 1.1.1.71
   Acetaldehyde + H+ + NADH ⇌ Ethanol + NAD+  (cytosol)
   Genes: NODE_1_length_1426817_cov_212_160511_308

6. (S)-Malate:(acceptor) oxidoreductase (DMALRED), EC 1.1.5.4
   FAD + L-Malate → FADH2 + Oxaloacetate  (cytosol)
   Genes: NODE_3_length_408571_cov_202_722681_287

7. D-lactate dehydrogenase (LDH_D), EC 1.1.1.28
   D-Lactate + NAD+ ⇌ H+ + NADH + Pyruvate  (cytosol)

8. Sodium transport out via ABC system (NAabcO), EC 3.6.3.15, 3.6.3.7
   ATP [cytosol] + H2O [cytosol] + Sodium [cytosol] → ADP [cytosol] + H+ [cytosol] + Sodium [extracellular space] + Phosphate [cytosol]
   Genes: NODE_2_length_1021129_cov_171_744658_615

Genes: NODE_1_length_1426817_cov_212_160511_739, NODE_3_length_408571_cov_202_722681_259, NODE_1_length_1426817_cov_212_160511_308, NODE_3_length_408571_cov_202_722681_287, NODE_2_length_1021129_cov_171_744658_615